Sulfur metabolism in Mycobacterium canettii CIPT 140070010
Subsystem of Path2Models BMID000000142841, a genome-scale metabolic model of Mycobacterium canettii CIPT 140070010. It holds 15 reactions and 12 genes.
The model assigns no subsystems; reactions are grouped by the KEGG pathway of their KEGG reaction, so a group may be only a fragment of its pathway. Arrows are two-way because the pipeline did not curate directions.

1. O3-acetyl-L-serine:hydrogen-sulfide 2-amino-2-carboxyethyltransferase, EC 2.5.1.47, 2.5.1.49, 2.5.1.65, 4.2.99.8
   acetate + L-cysteine zwitterion ⇌ O-acetyl-L-serine zwitterion + hydrogen sulfide  (intracellular)
   Genes: BN42_20624 or BN42_21245 or BN42_40263 or BN42_90198
   KEGG R00897

2. acetyl-CoA:L-serine O-acetyltransferase, EC 2.3.1.30
   CoA + O-acetyl-L-serine zwitterion ⇌ acetyl-CoA(4-) + L-serine  (intracellular)
   Genes: BN42_40264
   KEGG R00586

3. O4-succinyl-L-homoserine:hydrogen sulfide S-(3-amino-3-carboxypropyl)transferase, EC 2.5.1.-, 2.5.1.48, 4.2.99.9
   O-succinyl-L-homoserinate(1-) + hydrogen sulfide ⇌ homocysteine zwitterion + succinate(2-)  (intracellular)
   Genes: BN42_20117
   KEGG R01288

4. Taurine, 2-oxoglutarate:O2 oxidoreductase (sulfite-forming), EC 1.14.11.17
   CO(2) + ammonioacetaldehyde + succinate(2-) + HSO(3)(-) ⇌ 2-oxoglutarate + taurine + dioxygen  (intracellular)
   Genes: BN42_50064
   KEGG R05320

5. Sulfite:oxygen oxidoreductase, EC 1.8.3.1
   H2O + dioxygen + HSO(3)(-) ⇌ H(+) + hydrogen peroxide + sulfate  (intracellular)
   Genes: BN42_30006
   KEGG R00533

6. ATP:sulfate adenylyltransferase, EC 2.7.7.4
   H(+) + ATP + sulfate ⇌ diphosphate(3-) + adenosine 5'-phosphosulfate  (intracellular)
   Genes: BN42_21165
   KEGG R00529

7. ATP:adenylylsulfate 3'-phosphotransferase, EC 2.7.1.25
   H(+) + 3'-phosphoadenosine-5'-phosphosulfate + ADP ⇌ adenosine 5'-phosphosulfate + ATP  (intracellular)
   Genes: BN42_21165 or BN42_40043
   KEGG R00509

8. 3'-Phospho-5'-adenylyl sulfate 3'-phosphohydrolase, EC 3.1.3.7
   H2O + 3'-phosphoadenosine-5'-phosphosulfate ⇌ adenosine 5'-phosphosulfate + phosphate  (intracellular)
   Genes: BN42_40043 or BN42_21165
   KEGG R00508

9. ADP:sulfate adenylyltransferase, EC 2.7.7.5
   H(+) + sulfate + ADP ⇌ adenosine 5'-phosphosulfate + phosphate  (intracellular)
   Genes: BN42_21165
   KEGG R00530

10. Adenylylsulfate sulfohydrolase, EC 3.6.2.1
   H2O + adenosine 5'-phosphosulfate ⇌ 2 H(+) + AMP + sulfate  (intracellular)
   Genes: BN42_21165
   KEGG R00531

11. Sulfite:ferricytochrome-c oxidoreductase, EC 1.8.2.1
   H2O + 2 ferricytochrome c + HSO(3)(-) ⇌ 2 H(+) + 2 ferrocytochrome c + sulfate  (intracellular)
   Genes: BN42_30006
   KEGG R00528

12. Hydrogen-sulfide:ferredoxin oxidoreductase, EC 1.8.7.1
   8 H(+) + 3 reduced ferredoxin + HSO(3)(-) ⇌ 3 oxidized ferredoxin + 3 H2O + hydrogen sulfide  (intracellular)
   Genes: BN42_40327
   KEGG R00859

13. hydrogen-sulfide:NADP+ oxidoreductase, EC 1.8.1.2, 1.8.2.2
   3 H2O + 3 NADP(+) + hydrogen sulfide ⇌ 3 H(+) + 3 NADPH + HSO(3)(-)  (intracellular)
   Genes: BN42_40327
   KEGG R00858

14. adenosine 3',5'-bisphosphate,sulfite:oxidized-thioredoxin oxidoreductase (3'-phosphoadenosine-5'-phosphosulfate -forming), EC 1.8.4.8
   H(+) + thioredoxin disulfide + adenosine 3',5'-bisphosphate + HSO(3)(-) ⇌ thioredoxin + 3'-phosphoadenosine-5'-phosphosulfate  (intracellular)
   Genes: BN42_40328
   KEGG R02021

15. hydrogen-sulfide:acceptor oxidoreductase, EC 1.8.99.1
   3 H2O + hydrogen sulfide + an oxidized electron acceptor ⇌ 6 H(+) + AH2 + HSO(3)(-)  (intracellular)
   Genes: BN42_40327
   KEGG R00861

Genes: BN42_21165, BN42_40043, BN42_20117, BN42_20624, BN42_21245, BN42_40263, BN42_90198, BN42_40264, BN42_50064, BN42_40327, BN42_40328, BN42_30006